D-Glutamine and D-glutamate metabolism in Paraprevotella xylaniphila (metagenomic species pangenome msp_0097)
Subsystem of Gut microbiome atlas model msp_0097, a genome-scale metabolic model of Paraprevotella xylaniphila (metagenomic species pangenome msp_0097). It holds 3 reactions.
The model file names no subsystems; reactions are grouped by the subsystem or pathway that their identifiers have in BiGG, VMH, KEGG or MetaCyc, so a group may be only a fragment of its pathway.

- L-Glutamate <-> D-Glutamate in the cytosol. L-Glutamate racemase (EC 5.1.1.3), no gene assigned.
- ATP + D-Glutamate + UDP-N-acetylmuramoyl-L-alanine -> ADP + Phosphate + H+ + UDP-N-acetylmuramoyl-L-alanyl-D-glutamate in the cytosol. UDP-N-acetylmuramoyl-L-alanine:D-glutamate ligase(ADP-forming) (EC 6.3.2.9), no gene assigned.
- ATP + L-Alanine + UDP-MurNAc -> ADP + Phosphate + H+ + UDP-N-acetylmuramoyl-L-alanine in the cytosol. UDP-N-acetylmuramate:L-alanine ligase (ADP-forming) (EC 6.3.2.8), no gene assigned.